Riboflavin metabolism in Clostridium acetobutylicum ATCC 824
Subsystem of ClAceto2 (MartinsMednis/ModeRator), a genome-scale metabolic model of Clostridium acetobutylicum ATCC 824. It holds 8 reactions and 5 genes.

1. 6,7-Dimethyl-8-(1-D-ribityl)lumazine:6,7-dimethyl-8-(1-D-, EC 2.5.1.9
   0.52 H+ + 2 6,7-Dimethyl-8-(1-D-ribityl)lumazine => Riboflavin + 5-Amino-6-(1-D-ribitylamino)uracil  (cytoplasm)
   Genes: CAC0591|CAC0593

2. ATP:riboflavin 5'-phosphotransferase, EC 2.7.1.26
   ATP + Riboflavin => ADP + FMN + 0.75 H+  (cytoplasm)
   Genes: CAC1806

3. ATP:FMN adenylyltransferase, EC 2.7.7.2
   ATP + FMN + 0.39 H+ => Diphosphate + FAD  (cytoplasm)
   Genes: CAC1806

4. acetyl-CoA:taxan-10beta-ol O-acetyltransferase
   ATP + 5-Amino-6-(1-D-ribitylamino)uracil => H2O + ADP + 0.85 H+ + 5-Amino-6-(5'-phosphoribosylamino)uracil  (cytoplasm)
   Genes: Unassigned

5. 5-amino-6-(5-phosphoribitylamino)uracil:NADP+ 1'-oxidoreductase, EC 1.1.1.193
   NADP+ + 5-Amino-6-(5'-phosphoribitylamino)uracil <=> NADPH + 0.85 H+ + 5-Amino-6-(5'-phosphoribosylamino)uracil  (cytoplasm)
   Genes: CAC0590

6. GTP 7,8-8,9-dihydrolase (diphosphate-forming), EC 3.5.4.25
   3 H2O + GTP <=> Diphosphate + Formate + 2.22 H+ + 2,5-Diamino-6-(5'-phosphoribosylamino)-4-pyrimidineone  (cytoplasm)
   Genes: CAC0592

7. 2,5-Diamino-6-hydroxy-4-(5-phosphoribosylamino)-pyrimidine, EC 3.5.4.26
   H2O + 0.98 H+ + 2,5-Diamino-6-(5'-phosphoribosylamino)-4-pyrimidineone => NH3 + 5-Amino-6-(5'-phosphoribosylamino)uracil  (cytoplasm)
   Genes: CAC0590

8. NaN
   Orthophosphate + 6,7-Dimethyl-8-(1-D-ribityl)lumazine <=> 1.8 H+ + D-Ribose 5-phosphate + 5-Amino-6-(5'-phosphoribitylamino)uracil  (cytoplasm)
   Genes: Unassigned